Phosphonate and phosphinate metabolism in Corynebacterium pseudotuberculosis (strain I19)
Subsystem of Path2Models BMID000000142662, a genome-scale metabolic model of Corynebacterium pseudotuberculosis (strain I19). It holds 2 reactions and 2 genes.
The model assigns no subsystems; reactions are grouped by the KEGG pathway of their KEGG reaction, so a group may be only a fragment of its pathway. Arrows are two-way because the pipeline did not curate directions.

1. Phosphonoacetate phosphonohydrolase (MNXR6705_i), EC 3.11.1.2
   H2O + hydrogen phosphonatoacetate(2-) ⇌ H(+) + acetate + phosphate  (intracellular)
   Genes: CpI19_0748

2. acetyl-CoA:demethylphosphinothricin N-acetyltransferase (MNXR18463_i), EC 2.3.1.-
   H(+) + CoA + N-acetyl demethylphosphinothricin ⇌ acetyl-CoA(4-) + demethyl-phosphinothricin  (intracellular)
   Genes: CpI19_0734